Glycolysis/gluconeogenesis in Campylobacter jejuni jejuni ICDCCJ07004
Subsystem of AGORA2 Campylobacter jejuni jejuni ICDCCJ07004, a genome-scale metabolic model of Campylobacter jejuni jejuni ICDCCJ07004, version 2.01. It holds 15 reactions and 17 genes.

1. Acetyl Coenzyme A Synthetase (ACS), EC 6.2.1.1
   Acetate + ATP + CoA -> Acetyl-CoA + AMP + Diphosphate  (cytosol)
   Genes: 6666666.58937.peg.1710
   Rhea 23179; KEGG R00235; MetaNetX MNXR95413

2. alcohol dehydrogenase (ethanol) (ALCD2x), EC 1.1.1.1, 1.1.1.71
   Ethanol + NAD+ <-> Acetaldehyde + H+ + NADH  (cytosol)
   Genes: 6666666.58937.peg.1723
   Rhea 25293; KEGG R00754; MetaNetX MNXR95725

3. Enolase (ENO), EC 4.2.1.11
   D-Glycerate 2-phosphate <-> H2O + Phosphoenolpyruvate  (cytosol)
   Genes: 1295400.3.432_3.peg
   Rhea 10167; KEGG R00658; MetaNetX MNXR97932

4. Pyruvate Kinase (PYK), EC 2.7.1.40
   ADP + H+ + Phosphoenolpyruvate -> ATP + Pyruvate  (cytosol)
   Genes: 1295400.3.641_36.peg or 1295400.3.825_36.peg
   Rhea 18160; KEGG R00200; MetaNetX MNXR103371

5. L-Lactate Dehydrogenase (LDH_L), EC 1.1.1.27
   L-lactate + NAD+ <-> H+ + NADH + Pyruvate  (cytosol)
   Genes: 6666666.58937.peg.1322
   Rhea 23447; KEGG R00703; MetaNetX MNXR101040

6. Fructose-Bisphosphate Aldolase (FBA), EC 4.1.2.13
   D-Fructose 1,6-bisphosphate <-> Dihydroxyacetone phosphate + Glyceraldehyde 3-phosphate  (cytosol)
   Genes: 1295400.3.528_5.peg
   Rhea 14732; KEGG R01068; MetaNetX MNXR99459

7. Triose-Phosphate Isomerase (TPI), EC 5.3.1.1
   Dihydroxyacetone phosphate <-> Glyceraldehyde 3-phosphate  (cytosol)
   Genes: 1295400.3.656_45.peg
   KEGG R01015; MetaNetX MNXR104918

8. Glyceraldehyde-3-Phosphate Dehydrogenase (GAPD), EC 1.2.1.12, 1.2.1.59
   Glyceraldehyde 3-phosphate + NAD+ + phosphate <-> 3-Phospho-D-glyceroyl phosphate + H+ + NADH  (cytosol)
   Genes: 6666666.58937.peg.1565
   Rhea 10303; KEGG R01061; MetaNetX MNXR100040

9. Phosphoglycerate Kinase (PGK), EC 2.7.2.3
   3-Phospho-D-glycerate + ATP <-> 3-Phospho-D-glyceroyl phosphate + ADP  (cytosol)
   Genes: 1295400.3.655_30.peg
   Rhea 14804; KEGG R01512; MetaNetX MNXR102538

10. Fructose-Bisphosphatase (FBP), EC 3.1.3.11
   D-Fructose 1,6-bisphosphate + H2O -> D-Fructose 6-phosphate + phosphate  (cytosol)
   Genes: 1295400.3.1264_8.peg
   MetaNetX MNXR99465

11. beta-D-Glucose 6-phosphate ketol-isomerase (G6PI3), EC 5.3.1.9
   beta-D-glucose 6-phosphate <-> D-Fructose 6-phosphate  (cytosol)
   Genes: 6666666.58937.peg.1708
   MetaNetX MNXR82946

12. Glucose-6-Phosphate Isomerase (PGI), EC 5.3.1.9
   D-Glucose 6-phosphate <-> D-Fructose 6-phosphate  (cytosol)
   Genes: 1295400.3.1602_27.peg
   MetaNetX MNXR102535

13. Phosphoglycerate Mutase (PGM), EC 5.4.2.1, 5.4.2.11, 5.4.2.12
   D-Glycerate 2-phosphate <-> 3-Phospho-D-glycerate  (cytosol)
   Genes: 1295400.3.1735_34.peg
   Rhea 15904; KEGG R01518; MetaNetX MNXR102547

14. Phosphoglucomutase (PGMT), EC 5.4.2.2, 5.4.2.5, 5.4.2.8
   D-Glucose 1-phosphate <-> D-Glucose 6-phosphate  (cytosol)
   Genes: 6666666.58937.peg.1569 or 6666666.58937.peg.1570 or 6666666.58937.peg.1571
   KEGG R08639; MetaNetX MNXR102548

15. alpha-D-Glucose 6-phosphate ketol-isomerase (G6PI), EC 5.3.1.9
   D-Glucose 6-phosphate <-> beta-D-glucose 6-phosphate  (cytosol)
   Genes: 6666666.58937.peg.1708
   MetaNetX MNXR69084

Genes: 6666666.58937.peg.1710, 6666666.58937.peg.1723, 1295400.3.432_3.peg, 1295400.3.528_5.peg, 1295400.3.1264_8.peg, 6666666.58937.peg.1708, 6666666.58937.peg.1565, 6666666.58937.peg.1322, 1295400.3.1602_27.peg, 1295400.3.655_30.peg, 1295400.3.1735_34.peg, 6666666.58937.peg.1569, 6666666.58937.peg.1570, 6666666.58937.peg.1571, 1295400.3.641_36.peg, 1295400.3.825_36.peg, 1295400.3.656_45.peg